C2R02 (sirno/niche_expansion_data): Nucleotide Salvage Pathway
Organism: an organism or community that the file does not name
122 reactions and 75 genes.
The model file names no subsystems; reactions are grouped by the subsystem or pathway that their identifiers have in BiGG, VMH, KEGG or MetaCyc, so a group may be only a fragment of its pathway.

reaction | equation | compartment | EC | gene rule | PMID
ADK1: Adenylate kinase | AMP + ATP ⇌ 2 ADP | cytosol | 2.7.4.3 | SEED_fig_6666666_304726_peg_4424 | -
ADK3: Adentylate kinase (GTP) | AMP + GTP ⇌ ADP + GDP | cytosol | 2.7.4.4 | SEED_fig_6666666_304726_peg_4424 | -
ADNCYC: Adenylate cyclase | ATP → CAMP + Diphosphate | cytosol | 4.6.1.1 | SEED_fig_6666666_304726_peg_4492 or SEED_fig_6666666_304726_peg_753 | -
PDE1: 3',5'-cyclic-nucleotide phosphodiesterase | CAMP + H2O → AMP + H+ | cytosol | 3.1.4.53 | SEED_fig_6666666_304726_peg_1553 or SEED_fig_6666666_304726_peg_1804 or SEED_fig_6666666_304726_peg_4152 or SEED_fig_6666666_304726_peg_4723 | -
AP4AS: Ap4A synthetase | 2 ATP + H+ → P1,P4-Bis(5'-adenosyl) tetraphosphate + Diphosphate | cytosol | 2.7.7 | SEED_fig_6666666_304726_peg_2345 | -
AP4AH: Ap4A hydrolase | P1,P4-Bis(5'-adenosyl) tetraphosphate + H2O → 2 ADP + 2 H+ | cytosol | 3.6.1.41 | SEED_fig_6666666_304726_peg_5023 | -
ATPHs: ATP amine hydrolysis (spontaneous) | ATP + H+ + H2O → ITP + Ammonium | cytosol | 3.5.4.18 | none (spontaneous) | -
ADK4: Adentylate kinase (ITP) | AMP + ITP ⇌ ADP + IDP | cytosol | - | SEED_fig_6666666_304726_peg_4424 | -
NTP10: Nucleoside-triphosphatase (ITP) | H2O + ITP → H+ + IDP + Phosphate | cytosol | 3.6.1.5 | SEED_fig_6666666_304726_peg_1470 or SEED_fig_6666666_304726_peg_2121 | -
NTPP9: Nucleoside triphosphate pyrophosphorylase (itp) | H2O + ITP → H+ + IMP + Diphosphate | cytosol | 3.6.1.8 | SEED_fig_6666666_304726_peg_254 | -
NTD11: 5'-nucleotidase (IMP) | H2O + IMP → Inosine + Phosphate | cytosol | 3.1.3.5 | SEED_fig_6666666_304726_peg_1533 or SEED_fig_6666666_304726_peg_275 | -
INSK: Insosine kinase | ATP + Inosine → ADP + H+ + IMP | cytosol | 2.7.1.73 | SEED_fig_6666666_304726_peg_297 | -
PUNP5: Purine-nucleoside phosphorylase (Inosine) | Inosine + Phosphate ⇌ Hypoxanthine + Alpha-D-Ribose 1-phosphate | cytosol | 2.4.2.15 | SEED_fig_6666666_304726_peg_1010 | -
HXAND: Hypoxanthine dehydrogenase | H2O + Hypoxanthine + Nicotinamide adenine dinucleotide → H+ + Nicotinamide adenine dinucleotide - reduced + Xanthine | cytosol | 1.17.1.4 | SEED_fig_6666666_304726_peg_1745 or SEED_fig_6666666_304726_peg_1746 or (SEED_fig_6666666_304726_peg_1213 and SEED_fig_6666666_304726_peg_1214) | -
PUNP7: Purine-nucleoside phosphorylase (Xanthosine) | Phosphate + Xanthosine ⇌ Alpha-D-Ribose 1-phosphate + Xanthine | cytosol | 2.4.2.1 | SEED_fig_6666666_304726_peg_1010 | -
PUNP1: Purine-nucleoside phosphorylase (Adenosine) | Adenosine + Phosphate ⇌ Adenine + Alpha-D-Ribose 1-phosphate | cytosol | 2.4.2.1 | SEED_fig_6666666_304726_peg_1010 | -
ADD: Adenine deaminase | Adenine + H+ + H2O → Hypoxanthine + Ammonium | cytosol | 3.5.4.2 | SEED_fig_6666666_304726_peg_1414 | -
HXPRT: Hypoxanthine phosphoribosyltransferase (Hypoxanthine) | Hypoxanthine + 5-Phospho-alpha-D-ribose 1-diphosphate → IMP + Diphosphate | cytosol | 2.4.2.8 | SEED_fig_6666666_304726_peg_4580 | -
PUNP6: Purine-nucleoside phosphorylase (Deoxyinosine) | Deoxyinosine + Phosphate ⇌ 2-Deoxy-D-ribose 1-phosphate + Hypoxanthine | cytosol | 2.4.2.4 | SEED_fig_6666666_304726_peg_1010 | -
DURIPP: Deoxyuridine phosphorylase | Deoxyuridine + Phosphate ⇌ 2-Deoxy-D-ribose 1-phosphate + Uracil | cytosol | 2.4.2.4 | SEED_fig_6666666_304726_peg_1010 | -
PUNP2: Purine-nucleoside phosphorylase (Deoxyadenosine) | Deoxyadenosine + Phosphate ⇌ 2-Deoxy-D-ribose 1-phosphate + Adenine | cytosol | 2.4.2.1 | SEED_fig_6666666_304726_peg_1010 | -
PUNP4: Purine-nucleoside phosphorylase (Deoxyguanosine) | Deoxyguanosine + Phosphate ⇌ 2-Deoxy-D-ribose 1-phosphate + Guanine | cytosol | 2.4.2.4 | SEED_fig_6666666_304726_peg_1010 | -
GUAD: Guanine deaminase | Guanine + H+ + H2O → Ammonium + Xanthine | cytosol | 3.5.4.3 | SEED_fig_6666666_304726_peg_1206 | -
XAND: Xanthine dehydrogenase | H2O + Nicotinamide adenine dinucleotide + Xanthine → H+ + Nicotinamide adenine dinucleotide - reduced + Urate | cytosol | 1.17.1.4 | SEED_fig_6666666_304726_peg_1745 or SEED_fig_6666666_304726_peg_1746 or (SEED_fig_6666666_304726_peg_1213 and SEED_fig_6666666_304726_peg_1214) | -
XPPT: Xanthine phosphoribosyltransferase | 5-Phospho-alpha-D-ribose 1-diphosphate + Xanthine → Diphosphate + Xanthosine 5'-phosphate | cytosol | 2.4.2.8 | SEED_fig_6666666_304726_peg_4580 | -
NTD10: 5'-nucleotidase (XMP) | H2O + Xanthosine 5'-phosphate → Phosphate + Xanthosine | cytosol | 3.1.3.5 | SEED_fig_6666666_304726_peg_1533 or SEED_fig_6666666_304726_peg_275 | -
GUAPRT: Guanine phosphoribosyltransferase | Guanine + 5-Phospho-alpha-D-ribose 1-diphosphate → GMP + Diphosphate | cytosol | 2.4.2.8 | SEED_fig_6666666_304726_peg_4580 | -
GK1: Guanylate kinase (GMP:ATP) | ATP + GMP ⇌ ADP + GDP | cytosol | 2.7.4.8 | SEED_fig_6666666_304726_peg_1163 | -
NTD9: 5'-nucleotidase (GMP) | GMP + H2O → Guanosine + Phosphate | cytosol | 3.1.3.5 | SEED_fig_6666666_304726_peg_1533 or SEED_fig_6666666_304726_peg_275 | -
GSNK: Guanosine kinase | ATP + Guanosine → ADP + GMP + H+ | cytosol | 2.7.1.73 | SEED_fig_6666666_304726_peg_297 | -
PUNP3: Purine-nucleoside phosphorylase (Guanosine) | Guanosine + Phosphate ⇌ Guanine + Alpha-D-Ribose 1-phosphate | cytosol | 2.4.2.15 | SEED_fig_6666666_304726_peg_1010 | -
PYNP2r: Pyrimidine-nucleoside phosphorylase (uracil) | Phosphate + Uridine ⇌ Alpha-D-Ribose 1-phosphate + Uracil | cytosol | 2.4.2.3 | SEED_fig_6666666_304726_peg_3870 | -
UPPRT: Uracil phosphoribosyltransferase | 5-Phospho-alpha-D-ribose 1-diphosphate + Uracil → Diphosphate + UMP | cytosol | 2.4.2.9 | SEED_fig_6666666_304726_peg_4293 or SEED_fig_6666666_304726_peg_4296 | -
NTD2: 5'-nucleotidase (UMP) | H2O + UMP → Phosphate + Uridine | cytosol | 3.1.3.5 | SEED_fig_6666666_304726_peg_1471 or SEED_fig_6666666_304726_peg_1533 or SEED_fig_6666666_304726_peg_275 or SEED_fig_6666666_304726_peg_3354 | -
URIK2: Uridine kinase (GTP:Uridine) | GTP + Uridine → GDP + H+ + UMP | cytosol | 2.7.1.48 | SEED_fig_6666666_304726_peg_1797 | -
UMPK: UMP kinase | ATP + UMP ⇌ ADP + UDP | cytosol | 2.7.4.4 | SEED_fig_6666666_304726_peg_2573 or SEED_fig_6666666_304726_peg_3011 | -
ADPT: Adenine phosphoribosyltransferase | Adenine + 5-Phospho-alpha-D-ribose 1-diphosphate → AMP + Diphosphate | cytosol | 2.4.2.8 | SEED_fig_6666666_304726_peg_41 | -
CSND: Cytosine deaminase | Cytosine + H+ + H2O → Ammonium + Uracil | cytosol | 3.5.4.1 | SEED_fig_6666666_304726_peg_296 or SEED_fig_6666666_304726_peg_4318 | -
CYTK1: Cytidylate kinase (CMP) | ATP + CMP ⇌ ADP + CDP | cytosol | 2.7.4.25 | SEED_fig_6666666_304726_peg_2573 | -
NDPK3: Nucleoside-diphosphate kinase (ATP:CDP) | ATP + CDP ⇌ ADP + CTP | cytosol | 2.7.4.6 | SEED_fig_6666666_304726_peg_1243 or SEED_fig_6666666_304726_peg_4424 | -
NTP5: Nucleoside-triphosphatase (CTP) | CTP + H2O → CDP + H+ + Phosphate | cytosol | 3.6.1.5 | SEED_fig_6666666_304726_peg_2121 | -
RNDR3: Ribonucleoside-diphosphate reductase (CDP) | CDP + Reduced thioredoxin → DCDP + H2O + Oxidized thioredoxin | cytosol | 1.17.4.1 | SEED_fig_6666666_304726_peg_3333 or (SEED_fig_6666666_304726_peg_2567 and SEED_fig_6666666_304726_peg_2568) or (SEED_fig_6666666_304726_peg_2567 and SEED_fig_6666666_304726_peg_2568 and SEED_fig_6666666_304726_peg_3333) | -
CYTK2: Cytidylate kinase (dCMP) | ATP + DCMP ⇌ ADP + DCDP | cytosol | 2.7.4.25 | SEED_fig_6666666_304726_peg_2573 | -
NDPK7: Nucleoside-diphosphate kinase (ATP:dCDP) | ATP + DCDP ⇌ ADP + DCTP | cytosol | 2.7.4.6 | SEED_fig_6666666_304726_peg_1243 or SEED_fig_6666666_304726_peg_4424 | -
DCTPD: DCTP deaminase | DCTP + H+ + H2O → DUTP + Ammonium | cytosol | 3.5.4.13 | SEED_fig_6666666_304726_peg_3228 | -
NDPK6: Nucleoside-diphosphate kinase (ATP:dUDP) | ATP + DUDP ⇌ ADP + DUTP | cytosol | 2.7.4.6 | SEED_fig_6666666_304726_peg_1243 or SEED_fig_6666666_304726_peg_4424 | -
NTPP3: Nucleoside triphosphate pyrophosphorylase (dctp) | DCTP + H2O → DCMP + H+ + Diphosphate | cytosol | 3.6.1.65 | SEED_fig_6666666_304726_peg_4646 | -
NTD3: 5'-nucleotidase (dCMP) | DCMP + H2O → Deoxycytidine + Phosphate | cytosol | 3.1.3.89 | SEED_fig_6666666_304726_peg_1533 or SEED_fig_6666666_304726_peg_275 | -
DCYTD: Deoxycytidine deaminase | Deoxycytidine + H+ + H2O → Deoxyuridine + Ammonium | cytosol | 3.5.4.5 | SEED_fig_6666666_304726_peg_3871 | -
DURIK1: Deoxyuridine kinase (ATP:Deoxyuridine) | ATP + Deoxyuridine → ADP + DUMP + H+ | cytosol | 2.7.1.21 | SEED_fig_6666666_304726_peg_1596 | -
NTD1: 5'-nucleotidase (dUMP) | DUMP + H2O → Deoxyuridine + Phosphate | cytosol | 3.1.3.89 | SEED_fig_6666666_304726_peg_1471 or SEED_fig_6666666_304726_peg_1533 or SEED_fig_6666666_304726_peg_275 or SEED_fig_6666666_304726_peg_3354 | -
TMDS: Thymidylate synthase | DUMP + 5,10-Methylenetetrahydrofolate → 7,8-Dihydrofolate + DTMP | cytosol | 2.1.1.45 | SEED_fig_6666666_304726_peg_4667 | -
DTMPK: DTMP kinase | ATP + DTMP ⇌ ADP + DTDP | cytosol | 2.7.4.9 | SEED_fig_6666666_304726_peg_2503 | -
NDPK4: Nucleoside-diphosphate kinase (ATP:dTDP) | ATP + DTDP ⇌ ADP + DTTP | cytosol | 2.7.4.6 | SEED_fig_6666666_304726_peg_1243 or SEED_fig_6666666_304726_peg_4424 | -
NTPP7: Nucleoside triphosphate pyrophosphorylase (dttp) | DTTP + H2O → DTMP + H+ + Diphosphate | cytosol | 3.6.1.19 | SEED_fig_6666666_304726_peg_4646 | -
NTD5: 5'-nucleotidase (dTMP) | DTMP + H2O → Phosphate + Thymidine | cytosol | 3.1.3.89 | SEED_fig_6666666_304726_peg_1471 or SEED_fig_6666666_304726_peg_1533 or SEED_fig_6666666_304726_peg_275 or SEED_fig_6666666_304726_peg_3354 | -
TMDK1: Thymidine kinase (ATP:thymidine) | ATP + Thymidine → ADP + DTMP + H+ | cytosol | 2.7.1.21 | SEED_fig_6666666_304726_peg_1596 | -
URIDK2r: Uridylate kinase (dUMP) | ATP + DUMP ⇌ ADP + DUDP | cytosol | 2.7.4.9 | SEED_fig_6666666_304726_peg_3011 | -
RNDR3b: Ribonucleoside-diphosphate reductase (CDP) (glutaredoxin) | CDP + Glutaredoxin (reduced) → DCDP + Glutaredoxin (oxidized) + H2O | cytosol | - | SEED_fig_6666666_304726_peg_173 or SEED_fig_6666666_304726_peg_3839 or SEED_fig_6666666_304726_peg_4414 | -
NTPP4: Nucleoside triphosphate pyrophosphorylase (ctp) | CTP + H2O → CMP + H+ + Diphosphate | cytosol | 3.6.1.8 | SEED_fig_6666666_304726_peg_4646 | -
RNTR3: Ribonucleoside triphosphate reductase  CTP | CTP + Reduced thioredoxin → DCTP + H2O + Oxidized thioredoxin | cytosol | 1.17.4.2 | SEED_fig_6666666_304726_peg_1468 | -
RNTR3c: Ribonucleoside-triphosphate reductase (CTP) (flavodoxin) | CTP + Flavodoxin (reduced) - obsolete → DCTP + H2O + Flavodoxin (oxidized) - obsolete | cytosol | - | SEED_fig_6666666_304726_peg_2794 or SEED_fig_6666666_304726_peg_476 or (SEED_fig_6666666_304726_peg_1508 and SEED_fig_6666666_304726_peg_2794) or (SEED_fig_6666666_304726_peg_1508 and SEED_fig_6666666_304726_peg_476) | -
RNTR3c2: Ribonucleoside-triphosphate reductase (CTP) (flavodoxin) | CTP + 2 Flavodoxin reduced + 2 H+ → DCTP + 2 Flavodoxin semi oxidized + H2O | cytosol | - | SEED_fig_6666666_304726_peg_2794 or SEED_fig_6666666_304726_peg_476 or (SEED_fig_6666666_304726_peg_1508 and SEED_fig_6666666_304726_peg_2794) or (SEED_fig_6666666_304726_peg_1508 and SEED_fig_6666666_304726_peg_476) | -
DGUNC: Diguanylate cyclase | 2 GTP → 2 Diphosphate + Cyclic diguanosine monophosphate | cytosol | - | SEED_fig_6666666_304726_peg_1004 or SEED_fig_6666666_304726_peg_116 or SEED_fig_6666666_304726_peg_1180 or SEED_fig_6666666_304726_peg_1417 or SEED_fig_6666666_304726_peg_1537 or SEED_fig_6666666_304726_peg_1673 or SEED_fig_6666666_304726_peg_1724 or SEED_fig_6666666_304726_peg_1777 or SEED_fig_6666666_304726_peg_2126 or SEED_fig_6666666_304726_peg_2127 or SEED_fig_6666666_304726_peg_2919 or SEED_fig_6666666_304726_peg_3640 or SEED_fig_6666666_304726_peg_4419 or SEED_fig_6666666_304726_peg_4740 or SEED_fig_6666666_304726_peg_4888 or SEED_fig_6666666_304726_peg_4955 or SEED_fig_6666666_304726_peg_657 | -
GTPHs: GTP amine hydrolysis (spontaneous) | GTP + H+ + H2O → Ammonium + XTP | cytosol | - | none (spontaneous) | -
NTPP11: Nucleoside triphosphate pyrophosphorylase (xtp) | H2O + XTP → H+ + Diphosphate + Xanthosine 5'-phosphate | cytosol | 3.6.1.66 | SEED_fig_6666666_304726_peg_254 | -
GUACYC: Guanylate cyclase | GTP → 3',5'-Cyclic GMP + Diphosphate | cytosol | 4.6.1.2 | SEED_fig_6666666_304726_peg_4492 or SEED_fig_6666666_304726_peg_753 | -
PDE4: 3',5'-cyclic-nucleotide phosphodiesterase | 3',5'-Cyclic GMP + H2O → GMP + H+ | cytosol | 3.1.4.35 | SEED_fig_6666666_304726_peg_1804 or SEED_fig_6666666_304726_peg_4152 or SEED_fig_6666666_304726_peg_4723 | -
LDGUNPD: Linear diguanylate phosphodiesterase | H2O + 5-Phosphoguanylyl(3->5)guanosine → 2 GMP + H+ | cytosol | - | - | -
NDPK1: Nucleoside-diphosphate kinase (ATP:GDP) | ATP + GDP ⇌ ADP + GTP | cytosol | 2.7.4.6 | SEED_fig_6666666_304726_peg_1243 or SEED_fig_6666666_304726_peg_4424 | -
NDPK2: Nucleoside-diphosphate kinase (ATP:UDP) | ATP + UDP ⇌ ADP + UTP | cytosol | 2.7.4.6 | SEED_fig_6666666_304726_peg_1243 or SEED_fig_6666666_304726_peg_4424 | -
NTPP8: Nucleoside triphosphate pyrophosphorylase (utp) | H2O + UTP → H+ + Diphosphate + UMP | cytosol | 3.6.1.8 | SEED_fig_6666666_304726_peg_4646 | -
RNTR4: Ribonucleoside triphosphate reductase  UTP | Reduced thioredoxin + UTP → DUTP + H2O + Oxidized thioredoxin | cytosol | 1.17.4.2 | SEED_fig_6666666_304726_peg_1468 | -
RNTR4c: Ribonucleoside-triphosphate reductase (UTP) (flavodoxin) | UTP + Flavodoxin (reduced) - obsolete → DUTP + H2O + Flavodoxin (oxidized) - obsolete | cytosol | - | SEED_fig_6666666_304726_peg_2794 or SEED_fig_6666666_304726_peg_476 or (SEED_fig_6666666_304726_peg_1508 and SEED_fig_6666666_304726_peg_2794) or (SEED_fig_6666666_304726_peg_1508 and SEED_fig_6666666_304726_peg_476) | -
RNTR4c2: Ribonucleoside-triphosphate reductase (UTP) (flavodoxin) | 2 Flavodoxin reduced + 2 H+ + UTP → DUTP + 2 Flavodoxin semi oxidized + H2O | cytosol | - | SEED_fig_6666666_304726_peg_2794 or SEED_fig_6666666_304726_peg_476 or (SEED_fig_6666666_304726_peg_1508 and SEED_fig_6666666_304726_peg_2794) or (SEED_fig_6666666_304726_peg_1508 and SEED_fig_6666666_304726_peg_476) | -
NNATr: Nicotinate-nucleotide adenylyltransferase | ATP + H+ + Nicotinate D-ribonucleotide ⇌ Deamino-NAD+ + Diphosphate | cytosol | 2.7.7.18 | SEED_fig_6666666_304726_peg_3088 | -
NTD10pp: 5'-nucleotidase (XMP) | H2O + Xanthosine 5'-phosphate → Phosphate + Xanthosine | periplasm | 3.1.3.5 | SEED_fig_6666666_304726_peg_1533 | -
NTD11pp: 5'-nucleotidase (IMP) | H2O + IMP → Inosine + Phosphate | periplasm | 3.1.3.5 | SEED_fig_6666666_304726_peg_1533 | -
NTD12pp: 5'-nucleotidase (dIMP) (periplasm) | DIMP + H2O → Deoxyinosine + Phosphate | periplasm | - | SEED_fig_6666666_304726_peg_1533 | -
NTD1pp: 5'-nucleotidase (dUMP) | DUMP + H2O → Deoxyuridine + Phosphate | periplasm | 3.1.3.89 | SEED_fig_6666666_304726_peg_1533 | -
NTD2pp: 5'-nucleotidase (UMP) | H2O + UMP → Phosphate + Uridine | periplasm | 3.1.3.5 | SEED_fig_6666666_304726_peg_1533 | -
NTD3pp: 5'-nucleotidase (dCMP) | DCMP + H2O → Deoxycytidine + Phosphate | periplasm | 3.1.3.89 | SEED_fig_6666666_304726_peg_1533 | -
NTD4: 5'-nucleotidase (CMP) | CMP + H2O → Cytidine + Phosphate | cytosol | 3.1.3.91 | SEED_fig_6666666_304726_peg_1533 or SEED_fig_6666666_304726_peg_275 | -
CYTD: Cytidine deaminase | Cytidine + H+ + H2O → Ammonium + Uridine | cytosol | 3.5.4.5 | SEED_fig_6666666_304726_peg_3871 | -
CYTDK2: Cytidine kinase (GTP) | Cytidine + GTP → CMP + GDP + H+ | cytosol | 2.7.1.48 | SEED_fig_6666666_304726_peg_1797 | -
NTD4pp: 5'-nucleotidase (CMP) | CMP + H2O → Cytidine + Phosphate | periplasm | 3.1.3.91 | SEED_fig_6666666_304726_peg_1533 | -
NTD5pp: 5'-nucleotidase (dTMP) | DTMP + H2O → Phosphate + Thymidine | periplasm | 3.1.3.89 | SEED_fig_6666666_304726_peg_1533 | -
NTD6pp: 5'-nucleotidase (dAMP) | DAMP + H2O → Deoxyadenosine + Phosphate | periplasm | 3.1.3.89 | SEED_fig_6666666_304726_peg_1533 | -
NTD7: 5'-nucleotidase (AMP) | AMP + H2O → Adenosine + Phosphate | cytosol | 3.1.3.5 | SEED_fig_6666666_304726_peg_1533 or SEED_fig_6666666_304726_peg_275 | -
ADA: Adenosine deaminase | Adenosine + H+ + H2O → Inosine + Ammonium | cytosol | 3.5.4.4 | SEED_fig_6666666_304726_peg_122 or SEED_fig_6666666_304726_peg_3342 | -
ADNK1: Adenosine kinase | Adenosine + ATP → ADP + AMP + H+ | cytosol | 2.7.1.74 | SEED_fig_6666666_304726_peg_4424 | -
NTD7pp: 5'-nucleotidase (AMP) | AMP + H2O → Adenosine + Phosphate | periplasm | 3.1.3.5 | SEED_fig_6666666_304726_peg_1533 | -
NTD8pp: 5'-nucleotidase (dGMP) | DGMP + H2O → Deoxyguanosine + Phosphate | periplasm | 3.1.3.89 | SEED_fig_6666666_304726_peg_1533 | -
NTD9pp: 5'-nucleotidase (GMP) | GMP + H2O → Guanosine + Phosphate | periplasm | 3.1.3.5 | SEED_fig_6666666_304726_peg_1533 | -
NTP3: Nucleoside-triphosphatase (GTP) | GTP + H2O → GDP + H+ + Phosphate | cytosol | 3.6.5.6 | SEED_fig_6666666_304726_peg_2121 | -
NTPP2: Nucleoside triphosphate pyrophosphorylase (gtp) | GTP + H2O → GMP + H+ + Diphosphate | cytosol | 3.6.1.8 | SEED_fig_6666666_304726_peg_3361 or SEED_fig_6666666_304726_peg_4646 | -
NTPP6: Nucleoside triphosphate pyrophosphorylase (atp) | ATP + H2O → AMP + H+ + Diphosphate | cytosol | 3.6.1.8 | SEED_fig_6666666_304726_peg_4646 | -
RNDR1: Ribonucleoside-diphosphate reductase (ADP) | ADP + Reduced thioredoxin → DADP + H2O + Oxidized thioredoxin | cytosol | 1.17.4.1 | SEED_fig_6666666_304726_peg_3333 or (SEED_fig_6666666_304726_peg_2567 and SEED_fig_6666666_304726_peg_2568) or (SEED_fig_6666666_304726_peg_2567 and SEED_fig_6666666_304726_peg_2568 and SEED_fig_6666666_304726_peg_3333) | -
DADK: Deoxyadenylate kinase | ATP + DAMP ⇌ ADP + DADP | cytosol | 2.7.4.3 | SEED_fig_6666666_304726_peg_2026 or SEED_fig_6666666_304726_peg_4424 | -
NDPK8: Nucleoside-diphosphate kinase (ATP:dADP) | ATP + DADP ⇌ ADP + DATP | cytosol | 2.7.4.6 | SEED_fig_6666666_304726_peg_1243 or SEED_fig_6666666_304726_peg_4424 | -
DATPHs: DATP amine hydrolysis (spontaneous) | DATP + H+ + H2O → DITP + Ammonium | cytosol | - | none (spontaneous) | -
NTPP10: Nucleoside triphosphate pyrophosphorylase (ditp) | DITP + H2O → DIMP + H+ + Diphosphate | cytosol | 3.6.1.66 | SEED_fig_6666666_304726_peg_254 | -
NTD12: 5'-nucleotidase (dIMP) | DIMP + H2O → Deoxyinosine + Phosphate | cytosol | - | SEED_fig_6666666_304726_peg_275 | -
NTPP5: Nucleoside triphosphate pyrophosphorylase (datp) | DATP + H2O → DAMP + H+ + Diphosphate | cytosol | 3.6.1.19 | SEED_fig_6666666_304726_peg_4646 | -
NTD6: 5'-nucleotidase (dAMP) | DAMP + H2O → Deoxyadenosine + Phosphate | cytosol | 3.1.3.89 | SEED_fig_6666666_304726_peg_1533 or SEED_fig_6666666_304726_peg_275 | -
DADA: Deoxyadenosine deaminase | Deoxyadenosine + H+ + H2O → Deoxyinosine + Ammonium | cytosol | 3.5.4.4 | SEED_fig_6666666_304726_peg_122 or SEED_fig_6666666_304726_peg_3342 | -
RNDR1b: Ribonucleoside-diphosphate reductase (ADP) (glutaredoxin) | ADP + Glutaredoxin (reduced) → DADP + Glutaredoxin (oxidized) + H2O | cytosol | - | SEED_fig_6666666_304726_peg_173 or SEED_fig_6666666_304726_peg_3839 or SEED_fig_6666666_304726_peg_4414 | -
RNDR2: Ribonucleoside-diphosphate reductase (GDP) | GDP + Reduced thioredoxin → DGDP + H2O + Oxidized thioredoxin | cytosol | 1.17.4.1 | SEED_fig_6666666_304726_peg_3333 or (SEED_fig_6666666_304726_peg_2567 and SEED_fig_6666666_304726_peg_2568) or (SEED_fig_6666666_304726_peg_2567 and SEED_fig_6666666_304726_peg_2568 and SEED_fig_6666666_304726_peg_3333) | -
DGK1: Deoxyguanylate kinase (dGMP:ATP) | ATP + DGMP ⇌ ADP + DGDP | cytosol | 2.7.4.8 | SEED_fig_6666666_304726_peg_1163 | -
NDPK5: Nucleoside-diphosphate kinase (ATP:dGDP) | ATP + DGDP ⇌ ADP + DGTP | cytosol | 2.7.4.6 | SEED_fig_6666666_304726_peg_1243 or SEED_fig_6666666_304726_peg_4424 | -
NTPP1: Nucleoside triphosphate pyrophosphorylase (dgtp) | DGTP + H2O → DGMP + H+ + Diphosphate | cytosol | 3.6.1.19 | SEED_fig_6666666_304726_peg_3361 or SEED_fig_6666666_304726_peg_4646 | -
NTD8: 5'-nucleotidase (dGMP) | DGMP + H2O → Deoxyguanosine + Phosphate | cytosol | 3.1.3.89 | SEED_fig_6666666_304726_peg_1533 or SEED_fig_6666666_304726_peg_275 | -
NTPTP1: Nucleoside triphosphate tripolyhydrolase | DGTP + H2O → Deoxyguanosine + Inorganic triphosphate | cytosol | 3.1.5.1 | SEED_fig_6666666_304726_peg_633 | -
RNDR2b: Ribonucleoside-diphosphate reductase (GDP) (glutaredoxin) | GDP + Glutaredoxin (reduced) → DGDP + Glutaredoxin (oxidized) + H2O | cytosol | - | SEED_fig_6666666_304726_peg_173 or SEED_fig_6666666_304726_peg_3839 or SEED_fig_6666666_304726_peg_4414 | -
RNDR4: Ribonucleoside-diphosphate reductase (UDP) | Reduced thioredoxin + UDP → DUDP + H2O + Oxidized thioredoxin | cytosol | 1.17.4.1 | SEED_fig_6666666_304726_peg_3333 or (SEED_fig_6666666_304726_peg_2567 and SEED_fig_6666666_304726_peg_2568) or (SEED_fig_6666666_304726_peg_2567 and SEED_fig_6666666_304726_peg_2568 and SEED_fig_6666666_304726_peg_3333) | -
RNDR4b: Ribonucleoside-diphosphate reductase (UDP) (glutaredoxin) | Glutaredoxin (reduced) + UDP → DUDP + Glutaredoxin (oxidized) + H2O | cytosol | - | SEED_fig_6666666_304726_peg_173 or SEED_fig_6666666_304726_peg_3839 or SEED_fig_6666666_304726_peg_4414 | -
RNTR1: Ribonucleoside triphosphate reductase  ATP | ATP + Reduced thioredoxin → DATP + H2O + Oxidized thioredoxin | cytosol | 1.17.4.2 | SEED_fig_6666666_304726_peg_1468 | -
RNTR1c: Ribonucleoside-triphosphate reductase (ATP) (flavodoxin) | ATP + Flavodoxin (reduced) - obsolete → DATP + H2O + Flavodoxin (oxidized) - obsolete | cytosol | - | SEED_fig_6666666_304726_peg_2794 or SEED_fig_6666666_304726_peg_476 or (SEED_fig_6666666_304726_peg_1508 and SEED_fig_6666666_304726_peg_2794) or (SEED_fig_6666666_304726_peg_1508 and SEED_fig_6666666_304726_peg_476) | -
RNTR1c2: Ribonucleoside-triphosphate reductase (ATP) (flavodoxin) | ATP + 2 Flavodoxin reduced + 2 H+ → DATP + 2 Flavodoxin semi oxidized + H2O | cytosol | - | SEED_fig_6666666_304726_peg_2794 or SEED_fig_6666666_304726_peg_476 or (SEED_fig_6666666_304726_peg_1508 and SEED_fig_6666666_304726_peg_2794) or (SEED_fig_6666666_304726_peg_1508 and SEED_fig_6666666_304726_peg_476) | -
RNTR2: Ribonucleoside triphosphate reductase  GTP | GTP + Reduced thioredoxin → DGTP + H2O + Oxidized thioredoxin | cytosol | 1.17.4.2 | SEED_fig_6666666_304726_peg_1468 | -
RNTR2c: Ribonucleoside-triphosphate reductase (GTP) (flavodoxin) | GTP + Flavodoxin (reduced) - obsolete → DGTP + H2O + Flavodoxin (oxidized) - obsolete | cytosol | - | SEED_fig_6666666_304726_peg_2794 or SEED_fig_6666666_304726_peg_476 or (SEED_fig_6666666_304726_peg_1508 and SEED_fig_6666666_304726_peg_2794) or (SEED_fig_6666666_304726_peg_1508 and SEED_fig_6666666_304726_peg_476) | -
RNTR2c2: Ribonucleoside-triphosphate reductase (GTP) (flavodoxin) | 2 Flavodoxin reduced + GTP + 2 H+ → DGTP + 2 Flavodoxin semi oxidized + H2O | cytosol | - | SEED_fig_6666666_304726_peg_2794 or SEED_fig_6666666_304726_peg_476 or (SEED_fig_6666666_304726_peg_1508 and SEED_fig_6666666_304726_peg_2794) or (SEED_fig_6666666_304726_peg_1508 and SEED_fig_6666666_304726_peg_476) | -

Genes: SEED_fig_6666666_304726_peg_122, SEED_fig_6666666_304726_peg_3342, SEED_fig_6666666_304726_peg_1414, SEED_fig_6666666_304726_peg_4424, SEED_fig_6666666_304726_peg_4492, SEED_fig_6666666_304726_peg_753, SEED_fig_6666666_304726_peg_41, SEED_fig_6666666_304726_peg_5023, SEED_fig_6666666_304726_peg_2345, SEED_fig_6666666_304726_peg_296, SEED_fig_6666666_304726_peg_4318, SEED_fig_6666666_304726_peg_3871, SEED_fig_6666666_304726_peg_1797, SEED_fig_6666666_304726_peg_2573, SEED_fig_6666666_304726_peg_2026, SEED_fig_6666666_304726_peg_3228, SEED_fig_6666666_304726_peg_1163, SEED_fig_6666666_304726_peg_1004, SEED_fig_6666666_304726_peg_116, SEED_fig_6666666_304726_peg_1180, SEED_fig_6666666_304726_peg_1417, SEED_fig_6666666_304726_peg_1537, SEED_fig_6666666_304726_peg_1673, SEED_fig_6666666_304726_peg_1724, SEED_fig_6666666_304726_peg_1777, SEED_fig_6666666_304726_peg_2126, SEED_fig_6666666_304726_peg_2127, SEED_fig_6666666_304726_peg_2919, SEED_fig_6666666_304726_peg_3640, SEED_fig_6666666_304726_peg_4419, SEED_fig_6666666_304726_peg_4740, SEED_fig_6666666_304726_peg_4888, SEED_fig_6666666_304726_peg_4955, SEED_fig_6666666_304726_peg_657, SEED_fig_6666666_304726_peg_2503, SEED_fig_6666666_304726_peg_1596, SEED_fig_6666666_304726_peg_1010, SEED_fig_6666666_304726_peg_297, SEED_fig_6666666_304726_peg_1206, SEED_fig_6666666_304726_peg_4580, SEED_fig_6666666_304726_peg_1745, SEED_fig_6666666_304726_peg_1746, SEED_fig_6666666_304726_peg_1213, SEED_fig_6666666_304726_peg_1214, SEED_fig_6666666_304726_peg_1243, SEED_fig_6666666_304726_peg_3088, SEED_fig_6666666_304726_peg_1471, SEED_fig_6666666_304726_peg_1533, SEED_fig_6666666_304726_peg_275, SEED_fig_6666666_304726_peg_3354, SEED_fig_6666666_304726_peg_1470, SEED_fig_6666666_304726_peg_2121, SEED_fig_6666666_304726_peg_3361, SEED_fig_6666666_304726_peg_4646, SEED_fig_6666666_304726_peg_254, SEED_fig_6666666_304726_peg_633, SEED_fig_6666666_304726_peg_1553, SEED_fig_6666666_304726_peg_1804, SEED_fig_6666666_304726_peg_4152, SEED_fig_6666666_304726_peg_4723, SEED_fig_6666666_304726_peg_3870, SEED_fig_6666666_304726_peg_3333, SEED_fig_6666666_304726_peg_2567, SEED_fig_6666666_304726_peg_2568, SEED_fig_6666666_304726_peg_173, SEED_fig_6666666_304726_peg_3839, SEED_fig_6666666_304726_peg_4414, SEED_fig_6666666_304726_peg_1468, SEED_fig_6666666_304726_peg_2794, SEED_fig_6666666_304726_peg_476, SEED_fig_6666666_304726_peg_1508, SEED_fig_6666666_304726_peg_4667, SEED_fig_6666666_304726_peg_3011, SEED_fig_6666666_304726_peg_4293, SEED_fig_6666666_304726_peg_4296